One subsystem of Model Exported from COBRA Toolbox (emilpaulitz/PCM), a genome-scale metabolic model of an organism or community that the file does not name: 7 reactions and 1 gene.

1. ATP:dTDP phosphotransferase
   Adenosine 5-triphosphate + H+, proton + dTDP => Adenosine 5-diphosphate + dTTP  (chloroplast)
   Genes: ATYo_0_5G61860

2. ATP:dTDP phosphotransferase (reversible)
   Adenosine 5-diphosphate + dTTP => Adenosine 5-triphosphate + H+, proton + dTDP  (chloroplast)
   Genes: ATYo_0_5G61860

3. ATP:dCDP phosphotransferase
   Adenosine 5-triphosphate + H+, proton + dCDP => Adenosine 5-diphosphate + dCTP  (chloroplast)
   Genes: ATYo_0_5G61860

4. ATP:dCDP phosphotransferase (reversible)
   Adenosine 5-diphosphate + dCTP => Adenosine 5-triphosphate + H+, proton + dCDP  (chloroplast)
   Genes: ATYo_0_5G61860

5. ATP:dUDP phosphotransferase
   Adenosine 5-triphosphate + dUDP => Adenosine 5-diphosphate + dUTP  (chloroplast)
   Genes: ATYo_0_5G61860

6. ATP:dUDP phosphotransferase (reversible)
   Adenosine 5-diphosphate + dUTP => Adenosine 5-triphosphate + dUDP  (chloroplast)
   Genes: ATYo_0_5G61860

7. dUTP nucleotidohydrolase
   H2O, water + H+, proton + dUTP => Diphosphate, Pyrophosphate + dUMP  (chloroplast)
   Note: Evidence and GPR from Uniprot or BRENDA

Subsystem: MetaCyc:pyrimidine deoxyribonucleotides de novo biosynthesis I